664662.50 (emmamglass/Bacterial_Pathogens_GENRE_Database): Propanoate metabolism
Organism: Borreliella bavariensis
5 reactions and 4 genes.
The model file names no subsystems; reactions are grouped by the subsystem or pathway that their identifiers have in BiGG, VMH, KEGG or MetaCyc, so a group may be only a fragment of its pathway.
Gene identifiers with a prefix, such as bga:BG0363, appear to be sequence matches in KEGG and can belong to other species.

1. Glycerone-Phosphate Phosphate-Lyase (Methylglyoxal-Forming), EC 4.2.3.3
   Glycerone-phosphate -> Phosphate + 2-Oxopropanal  (cytosol)
   Genes: bga:BG0363

2. ATP:propanoate phosphotransferase, EC 2.7.2.1, 2.7.2.15
   Propionate + ATP <-> Propionyl phosphate + ADP  (cytosol)
   Genes: bga:BG0641

3. PTAALT-RXN, EC 2.3.1.-, 2.3.1.222, 2.3.1.8
   Propionyl-CoA + Phosphate <-> CoA + Propionyl phosphate  (cytosol)
   Genes: bga:BG0602

4. 2-Hydroxybutyrate:NAD+ oxidoreductase, EC 1.1.1.27
   2-Hydroxybutyrate + NAD <-> NADH + H+ + 2-Oxobutyrate  (cytosol)
   Genes: bga:BG0088

5. Malonyl-Coa:Pyruvate Carboxytransferase, EC 2.1.3.1
   Pyruvate + Malonyl-CoA <-> Acetyl-CoA + Oxaloacetate  (cytosol)